Lysine biosynthesis in Desulfovibrio vulgaris subsp. vulgaris (strain DP4)
Subsystem of Path2Models BMID000000140251, a genome-scale metabolic model of Desulfovibrio vulgaris subsp. vulgaris (strain DP4). It holds 17 reactions and 25 genes.
The model assigns no subsystems; reactions are grouped by the KEGG pathway of their KEGG reaction, so a group may be only a fragment of its pathway. Arrows are two-way because the pipeline did not curate directions.

- ATP + L-aspartate(1-) <-> 4-phosphonato-L-aspartic acid(2-) + ADP in the intracellular. ATP:L-aspartate 4-phosphotransferase (EC 2.7.2.4), encoded by Dvul_1251 or MetaCyc_GHS0_1294_MONOMER.
- H(+) + 4-phosphonato-L-aspartic acid(2-) + NADPH <-> L-aspartate 4-semialdehyde + NADP(+) + phosphate in the intracellular. L-Aspartate-4-semialdehyde:NADP+ oxidoreductase (phosphorylating) (EC 1.2.1.11), encoded by Dvul_0328 or MetaCyc_GHS0_337_MONOMER.
- H(+) + NADH(2-) + L-aspartate 4-semialdehyde <-> L-homoserine zwitterion + NAD(+) in the intracellular. L-Homoserine:NAD+ oxidoreductase (EC 1.1.1.3), encoded by Dvul_2094.
- H(+) + L-aspartate 4-semialdehyde + NADPH <-> L-homoserine zwitterion + NADP(+) in the intracellular. L-homoserine:NADP+ oxidoreductase (EC 1.1.1.3), encoded by Dvul_2094 or MetaCyc_GHS0_2154_MONOMER.
- H(+) + NADPH + (S)-2,3-dihydrodipicolinate <-> (S)-2,3,4,5-tetrahydrodipicolinate(2-) + NADP(+) in the intracellular. 2,3,4,5-Tetrahydrodipicolinate:NADP+ oxidoreductase (EC 1.3.1.26), encoded by Dvul_1525.
- H(+) + H2O + (S)-2,3,4,5-tetrahydrodipicolinate(2-) + L-glutamate <-> 2-oxoglutarate + (2S,6S)-2,6-diaminopimelic acid dizwitterion in the intracellular. LL-2,6-diaminoheptanedioate:2-oxoglutarate aminotransferase (EC 2.6.1.83), encoded by Dvul_1431.
- succinate(2-) + (2S,6S)-2,6-diaminopimelic acid dizwitterion <-> N-(3-carboxylatopropionyl)-LL-2,6-diaminopimelate(2-) + H2O in the intracellular. N-Succinyl-LL-2,6-diaminoheptanedioate amidohydrolase (EC 3.5.1.18), encoded by Dvul_1333.
- (2S,6S)-2,6-diaminopimelic acid dizwitterion <-> meso-2,6-diaminopimelic acid dizwitterion in the intracellular. LL-2,6-Diaminoheptanedioate 2-epimerase (EC 5.1.1.7), encoded by Dvul_1297 or MetaCyc_GHS0_1340_MONOMER.
- H(+) + meso-2,6-diaminopimelic acid dizwitterion <-> CO(2) + L-lysinium(1+) in the intracellular. meso-2,6-diaminoheptanedioate carboxy-lyase (L-lysine-forming) (EC 4.1.1.20), encoded by Dvul_0681 or Dvul_1439 or MetaCyc_GHS0_3132_MONOMER or MetaCyc_GHS0_706_MONOMER or MetaCyc_GHS0_1486_MONOMER.
- H2O + L-saccharopine + NAD(+) <-> H(+) + NADH(2-) + 2-oxoglutarate + L-lysinium(1+) in the intracellular. N6-(L-1,3-Dicarboxypropyl)-L-lysine:NAD+ oxidoreductase (L-lysine-forming) (EC 1.5.1.7), encoded by Dvul_2516.
- 2-oxoglutarate + L-2-aminoadipate <-> 2-oxoadipate(2-) + L-glutamate in the intracellular. L-2-aminoadipate:2-oxoglutarate aminotransferase (EC 2.6.1.39), encoded by Dvul_0898.
- H(+) + NADH(2-) + (S)-2,3-dihydrodipicolinate <-> (S)-2,3,4,5-tetrahydrodipicolinate(2-) + NAD(+) in the intracellular. 2,3,4,5-Tetrahydrodipicolinate:NAD+ oxidoreductase (EC 1.3.1.26), encoded by Dvul_1525.
- H(+) + H2O + (S)-2,3,4,5-tetrahydrodipicolinate(2-) <-> (S)-2-amino-6-oxopimelate in the intracellular. R04336 (EC 3.5.99.-), no gene assigned.
- H(+) + UDP-N-acetylmuramoyl-L-alanyl-D-gamma-glutamyl-meso-2,6-diaminoheptanedioate(4-) + ADP + phosphate <-> ATP + meso-2,6-diaminopimelic acid dizwitterion + UDP-N-acetylmuramoyl-L-alanyl-D-glutamate(4-) in the intracellular. UDP-N-acetylmuramoyl-L-alanyl-D-glutamate:(L)-meso-2,6-diaminoheptanedioate gamma-ligase (ADP-forming) (EC 6.3.2.13), encoded by Dvul_0736 or MetaCyc_GHS0_762_MONOMER.
- pyruvate + L-aspartate 4-semialdehyde <-> H(+) + H2O + (4S)-4-hydroxy-2,3,4,5-tetrahydro-(2S)-dipicolinate in the intracellular. L-aspartate-4-semialdehyde hydro-lyase [adding pyruvate and cyclizing; (2S,4S)-4-hydroxy-2,3,4,5-tetrahydrodipicolinate-forming] (EC 4.3.3.-, 4.3.3.7), encoded by Dvul_1296 or MetaCyc_GHS0_1339_MONOMER.
- H(+) + UDP-N-acetylmuramoyl-L-alanyl-D-glutamyl-6-carboxy-L-lysyl-D-alanyl-D-alanine + ADP + phosphate <-> UDP-N-acetylmuramoyl-L-alanyl-D-gamma-glutamyl-meso-2,6-diaminoheptanedioate(4-) + ATP + D-alanyl-D-alanine in the intracellular. UDP-N-acetylmuramoyl-L-alanyl-D-glutamyl-meso-2,6-diaminoheptanedioate:D-alanyl-D-alanine ligase(ADP-forming) (EC 6.3.2.10, 6.3.2.15), encoded by Dvul_0737 or MetaCyc_GHS0_763_MONOMER.
- H2O + but-1-ene-1,2,4-tricarboxylate <-> (2R)-homocitrate in the intracellular. 2-Hydroxybutane-1,2,4-tricarboxylate hydro-lyase (EC 4.2.1.114, 4.2.1.36, 4.2.1.79), encoded by Dvul_1930.